One subsystem of SRR9205640.asm1 (Gibbons-Lab/2021_microbiome_course_data), a genome-scale metabolic model of an organism or community that the file does not name: 7 reactions and 6 genes.
The model file names no subsystems; reactions are grouped by the subsystem or pathway that their identifiers have in BiGG, VMH, KEGG or MetaCyc, so a group may be only a fragment of its pathway.

1. Adenosylcobinamide-phosphate synthase, EC 6.3.1.10
   Adenosyl-cobyric acid + 1-Aminopropan-2-ol + ATP -> Adenosyl cobinamide + ADP + H+ + Phosphate  (cytosol)
   Genes: k141_17_251 or (k141_17_251 and k141_25_6)

2. Adenosylcobinamide-phosphate synthase, EC 6.3.1.10
   Adenosyl-cobyric acid + D-1-Aminopropan-2-ol O-phosphate + ATP -> Adenosyl cobinamide phosphate + ADP + H+ + Phosphate  (cytosol)
   Genes: k141_17_251 or k141_17_255 or (k141_17_251 and k141_25_6)

3. Hydroxymethylpyrimidine kinase (CTP)
   4-Amino-5-hydroxymethyl-2-methylpyrimidine + CTP -> 4-Amino-2-methyl-5-phosphomethylpyrimidine + CDP + H+  (cytosol)
   Genes: k141_5_20

4. Hydroxymethylpyrimidine kinase (UTP)
   4-Amino-5-hydroxymethyl-2-methylpyrimidine + UTP -> 4-Amino-2-methyl-5-phosphomethylpyrimidine + H+ + UDP  (cytosol)
   Genes: k141_5_20

5. Hydroxymethylpyrimidine kinase (GTP)
   4-Amino-5-hydroxymethyl-2-methylpyrimidine + GTP -> 4-Amino-2-methyl-5-phosphomethylpyrimidine + GDP + H+  (cytosol)
   Genes: k141_5_20

6. 5,10-methylenetetrahydrofolate reductase (FADH2), EC 1.7.99.5
   FADH2 + H+ + 5,10-Methylenetetrahydrofolate -> 5-Methyltetrahydrofolate + FAD  (cytosol)
   Genes: k141_13_276

7. Phosphopantothenate-cysteine ligase, EC 6.3.2.5
   D-4'-Phosphopantothenate + CTP + L-Cysteine -> N-((R)-4-Phosphopantothenoyl)-L-cysteine + CDP + H+ + Phosphate  (cytosol)
   Genes: k141_13_101

Subsystem: Vitamins and Cofactor Biosynthesis